Fatty acid oxidation in Homo sapiens (part 1 of 7)
Subsystem of ecModel_batch (SysBioChalmers/EnzymeConstrained_humanModels), a genome-scale metabolic model of Homo sapiens. It holds 976 reactions and 59 genes.

- isovaleryl-CoA [mitochondria] → isovaleryl-CoA [cytosol]. Transport of Isovaleryl Coenzyme A from Mitochondria into Cytosol, encoded by DBI.
- L-carnitine + isovaleryl-CoA → pmet_C50CPT1 in the cytosol. Production of Isovalerylcarnitine (arm), encoded by CPT1A or CPT1C or CPT1B.
- 0.0057438 prot_P50416 [extracellular] + pmet_C50CPT1 [cytosol] → CoA [cytosol] + Isovaleryl Carnitine [cytosol]. Production of Isovalerylcarnitine (No1), encoded by CPT1A.
- CoA + Isovaleryl Carnitine → pmet_C50CPT1_REV in the cytosol. Production of Isovalerylcarnitine (reversible) (arm), encoded by CPT1A or CPT1C or CPT1B.
- 0.0057438 prot_P50416 [extracellular] + pmet_C50CPT1_REV [cytosol] → L-carnitine [cytosol] + isovaleryl-CoA [cytosol]. Production of Isovalerylcarnitine (reversible) (No1), encoded by CPT1A.
- L-carnitine + (2E)-hexadecenoyl-CoA → pmet_C161CPT12 in the cytosol. Carnitine O-Palmitoyltransferase (arm), encoded by CPT1A or CPT1C or CPT1B.
- 0.0057438 prot_P50416 [extracellular] + pmet_C161CPT12 [cytosol] → CoA [cytosol] + hexadecenoylcarnitine(9) [cytosol]. Carnitine O-Palmitoyltransferase (No1), encoded by CPT1A.
- hexadecenoylcarnitine(9) [cytosol] → hexadecenoylcarnitine(9) [mitochondria]. C161 Transport into the Mitochondria (EC 2.3.1.21), encoded by SLC25A20.
- hexadecenoylcarnitine(9) [mitochondria] → hexadecenoylcarnitine(9) [cytosol]. C161 Transport into the Mitochondria (reversible) (EC 2.3.1.21), encoded by SLC25A20.
- CoA + hexadecenoylcarnitine(9) → pmet_C161CPT12_REV in the cytosol. Carnitine O-Palmitoyltransferase (reversible) (arm), encoded by CPT1A or CPT1C or CPT1B.
- 0.0057438 prot_P50416 [extracellular] + pmet_C161CPT12_REV [cytosol] → L-carnitine [cytosol] + (2E)-hexadecenoyl-CoA [cytosol]. Carnitine O-Palmitoyltransferase (reversible) (No1), encoded by CPT1A.
- L-carnitine + oleoyl-CoA → pmet_C181CPT1 in the cytosol. Transport of Octadecenoyl Coenzyme A into Mitochondrial Matrix (arm), encoded by CPT1A or CPT1C or CPT1B.
- 0.0057438 prot_P50416 [extracellular] + pmet_C181CPT1 [cytosol] → CoA [cytosol] + octadecenoylcarnitine(5) [cytosol]. Transport of Octadecenoyl Coenzyme A into Mitochondrial Matrix (No1), encoded by CPT1A.
- octadecenoylcarnitine(5) [cytosol] → octadecenoylcarnitine(5) [mitochondria]. C181 Transport into the Mitochondria (EC 2.3.1.21), encoded by SLC25A20.
- octadecenoylcarnitine(5) [mitochondria] → octadecenoylcarnitine(5) [cytosol]. C181 Transport into the Mitochondria (reversible) (EC 2.3.1.21), encoded by SLC25A20.
- CoA + octadecenoylcarnitine(5) → pmet_C181CPT1_REV in the cytosol. Transport of Octadecenoyl Coenzyme A into Mitochondrial Matrix (reversible) (arm), encoded by CPT1A or CPT1C or CPT1B.
- 0.0057438 prot_P50416 [extracellular] + pmet_C181CPT1_REV [cytosol] → L-carnitine [cytosol] + oleoyl-CoA [cytosol]. Transport of Octadecenoyl Coenzyme A into Mitochondrial Matrix (reversible) (No1), encoded by CPT1A.
- (2E)-octadecenoyl-CoA + L-carnitine → pmet_ELAIDCPT1 in the cytosol. Carnitine O-Palmitoyltransferase (arm), encoded by CPT1A or CPT1C or CPT1B.
- 0.0057438 prot_P50416 [extracellular] + pmet_ELAIDCPT1 [cytosol] → (9E)-octadecenoylcarnitine [cytosol] + CoA [cytosol]. Carnitine O-Palmitoyltransferase (No1), encoded by CPT1A.
- (9E)-octadecenoylcarnitine [cytosol] → (9E)-octadecenoylcarnitine [mitochondria]. Transport of (9E)-Octadecenoylcarnitine, Mitochondrial (EC 2.3.1.21), encoded by SLC25A20.
- (9E)-octadecenoylcarnitine [mitochondria] → (9E)-octadecenoylcarnitine [cytosol]. Transport of (9E)-Octadecenoylcarnitine, Mitochondrial (reversible) (EC 2.3.1.21), encoded by SLC25A20.
- (9E)-octadecenoylcarnitine + CoA → pmet_ELAIDCPT1_REV in the cytosol. Carnitine O-Palmitoyltransferase (reversible) (arm), encoded by CPT1A or CPT1C or CPT1B.
- 0.0057438 prot_P50416 [extracellular] + pmet_ELAIDCPT1_REV [cytosol] → (2E)-octadecenoyl-CoA [cytosol] + L-carnitine [cytosol]. Carnitine O-Palmitoyltransferase (reversible) (No1), encoded by CPT1A.
- (2E)-octadecenoyl-CoA [cytosol] + AMP [cytosol] + PPi [cytosol] + 0.00023148 prot_P33121 [extracellular] → ATP [cytosol] + CoA [cytosol] + elaidate [cytosol]. Fatty-Acid- Coenzyme A Ligase (reversible) (No1), encoded by ACSL1.
- ATP [cytosol] + CoA [cytosol] + elaidate [cytosol] + 0.0095785 prot_P33121 [extracellular] → (2E)-octadecenoyl-CoA [cytosol] + AMP [cytosol] + PPi [cytosol]. Fatty-Acid- Coenzyme A Ligase (No1), encoded by ACSL1.
- L-carnitine + linolenoyl-CoA → pmet_LNLNCACPT1 in the cytosol. Carnitine O-Palmitoyltransferase (arm), encoded by CPT1A or CPT1C or CPT1B.
- 0.0057438 prot_P50416 [extracellular] + pmet_LNLNCACPT1 [cytosol] → CoA [cytosol] + Alpha-Linolenyl Carnitine [cytosol]. Carnitine O-Palmitoyltransferase (No1), encoded by CPT1A.
- Alpha-Linolenyl Carnitine [cytosol] → Alpha-Linolenyl Carnitine [mitochondria]. Transport into the Mitochondria (Carnitine), encoded by SLC25A20.
- Alpha-Linolenyl Carnitine [mitochondria] → Alpha-Linolenyl Carnitine [cytosol]. Transport into the Mitochondria (Carnitine) (reversible), encoded by SLC25A20.
- CoA + Alpha-Linolenyl Carnitine → pmet_LNLNCACPT1_REV in the cytosol. Carnitine O-Palmitoyltransferase (reversible) (arm), encoded by CPT1A or CPT1C or CPT1B.
- 0.0057438 prot_P50416 [extracellular] + pmet_LNLNCACPT1_REV [cytosol] → L-carnitine [cytosol] + linolenoyl-CoA [cytosol]. Carnitine O-Palmitoyltransferase (reversible) (No1), encoded by CPT1A.
- decanoyl-CoA + L-carnitine → pmet_C100CPT1 in the cytosol. Production of Decanoylcarnitine (arm), encoded by CPT1A or CPT1C or CPT1B.
- 0.0057438 prot_P50416 [extracellular] + pmet_C100CPT1 [cytosol] → CoA [cytosol] + Decanoyl Carnitine [cytosol]. Production of Decanoylcarnitine (No1), encoded by CPT1A.
- CoA + Decanoyl Carnitine → pmet_C100CPT1_REV in the cytosol. Production of Decanoylcarnitine (reversible) (arm), encoded by CPT1A or CPT1C or CPT1B.
- 0.0057438 prot_P50416 [extracellular] + pmet_C100CPT1_REV [cytosol] → decanoyl-CoA [cytosol] + L-carnitine [cytosol]. Production of Decanoylcarnitine (reversible) (No1), encoded by CPT1A.
- L-carnitine + Sebacoyl Coenzyme A → pmet_C10DCc in the cytosol. Production of Sebacoylcarnitine (arm), encoded by CPT1A or CPT1C or CPT1B.
- 0.0057438 prot_P50416 [extracellular] + pmet_C10DCc [cytosol] → CoA [cytosol] + Sebacoyl Carnitine [cytosol]. Production of Sebacoylcarnitine (No1), encoded by CPT1A.
- Sebacoyl Carnitine [cytosol] → Sebacoyl Carnitine [peroxisome]. Transport of Sebacoyl Carnitine into Cytosol (reversible), encoded by SLC25A20.
- Sebacoyl Carnitine [peroxisome] → Sebacoyl Carnitine [cytosol]. Transport of Sebacoyl Carnitine into Cytosol, encoded by SLC25A20.
- CoA + Sebacoyl Carnitine → pmet_C10DCc_REV in the cytosol. Production of Sebacoylcarnitine (reversible) (arm), encoded by CPT1A or CPT1C or CPT1B.
- 0.0057438 prot_P50416 [extracellular] + pmet_C10DCc_REV [cytosol] → L-carnitine [cytosol] + Sebacoyl Coenzyme A [cytosol]. Production of Sebacoylcarnitine (reversible) (No1), encoded by CPT1A.
- L-carnitine + (S)-hydroxydecanoyl-CoA → pmet_C10OHc in the cytosol. Production of 3-Ohdecanoylcarnitinec (arm), encoded by CPT1A or CPT1C or CPT1B.
- 0.0057438 prot_P50416 [extracellular] + pmet_C10OHc [cytosol] → CoA [cytosol] + 3-Hydroxydecanoylcarnitine [cytosol]. Production of 3-Ohdecanoylcarnitinec (No1), encoded by CPT1A.
- CoA + 3-Hydroxydecanoylcarnitine → pmet_C10OHc_REV in the cytosol. Production of 3-Ohdecanoylcarnitinec (reversible) (arm), encoded by CPT1A or CPT1C or CPT1B.
- 0.0057438 prot_P50416 [extracellular] + pmet_C10OHc_REV [cytosol] → L-carnitine [cytosol] + (S)-hydroxydecanoyl-CoA [cytosol]. Production of 3-Ohdecanoylcarnitinec (reversible) (No1), encoded by CPT1A.
- (S)-hydroxydecanoyl-CoA [cytosol] → (S)-hydroxydecanoyl-CoA [mitochondria]. Transport of (S)-3-Hydroxydecanoyl Coenzyme A from Mitochondria into the Cytosol (reversible), encoded by DBI.
- (S)-hydroxydecanoyl-CoA [mitochondria] → (S)-hydroxydecanoyl-CoA [cytosol]. Transport of (S)-3-Hydroxydecanoyl Coenzyme A from Mitochondria into the Cytosol, encoded by DBI.
- lauroyl-CoA + L-carnitine → pmet_C120CPT1 in the cytosol. Production of Dodecanoylcarnitine (arm), encoded by CPT1A or CPT1C or CPT1B.
- 0.0057438 prot_P50416 [extracellular] + pmet_C120CPT1 [cytosol] → CoA [cytosol] + Lauroyl Carnitine [cytosol]. Production of Dodecanoylcarnitine (No1), encoded by CPT1A.
- CoA + Lauroyl Carnitine → pmet_C120CPT1_REV in the cytosol. Production of Dodecanoylcarnitine (reversible) (arm), encoded by CPT1A or CPT1C or CPT1B.
- 0.0057438 prot_P50416 [extracellular] + pmet_C120CPT1_REV [cytosol] → lauroyl-CoA [cytosol] + L-carnitine [cytosol]. Production of Dodecanoylcarnitine (reversible) (No1), encoded by CPT1A.
- L-carnitine + (S)-3-hydroxydodecanoyl-CoA → pmet_C12OHc in the cytosol. Production of 3-Ohdodecanoylcarnitinec (arm), encoded by CPT1A or CPT1C or CPT1B.
- 0.0057438 prot_P50416 [extracellular] + pmet_C12OHc [cytosol] → CoA [cytosol] + 3-Hydroxydodecanoylcarnitine [cytosol]. Production of 3-Ohdodecanoylcarnitinec (No1), encoded by CPT1A.
- CoA + 3-Hydroxydodecanoylcarnitine → pmet_C12OHc_REV in the cytosol. Production of 3-Ohdodecanoylcarnitinec (reversible) (arm), encoded by CPT1A or CPT1C or CPT1B.
- 0.0057438 prot_P50416 [extracellular] + pmet_C12OHc_REV [cytosol] → L-carnitine [cytosol] + (S)-3-hydroxydodecanoyl-CoA [cytosol]. Production of 3-Ohdodecanoylcarnitinec (reversible) (No1), encoded by CPT1A.
- (S)-3-hydroxydodecanoyl-CoA [cytosol] → (S)-3-hydroxydodecanoyl-CoA [mitochondria]. Transport of (S)-3-Hydroxydodecanoyl Coenzyme A from Mitochondria into the Cytosol (reversible), encoded by DBI.
- (S)-3-hydroxydodecanoyl-CoA [mitochondria] → (S)-3-hydroxydodecanoyl-CoA [cytosol]. Transport of (S)-3-Hydroxydodecanoyl Coenzyme A from Mitochondria into the Cytosol, encoded by DBI.
- L-carnitine + myristoyl-CoA → pmet_C140CPT1 in the cytosol. Production of Myristoylcarnitine (arm), encoded by CPT1A or CPT1C or CPT1B.
- 0.0057438 prot_P50416 [extracellular] + pmet_C140CPT1 [cytosol] → CoA [cytosol] + tetradecanoylcarnitine [cytosol]. Production of Myristoylcarnitine (No1), encoded by CPT1A.
- CoA + tetradecanoylcarnitine → pmet_C140CPT1_REV in the cytosol. Production of Myristoylcarnitine (reversible) (arm), encoded by CPT1A or CPT1C or CPT1B.
- 0.0057438 prot_P50416 [extracellular] + pmet_C140CPT1_REV [cytosol] → L-carnitine [cytosol] + myristoyl-CoA [cytosol]. Production of Myristoylcarnitine (reversible) (No1), encoded by CPT1A.
- L-carnitine + 3-Hydroxy Tetradecenoyl-7 Coenzyme A → pmet_C141OHc in the cytosol. Production of 3-Hydroxytetradecenoyl Carnitine (arm), encoded by CPT1A or CPT1C or CPT1B.
- 0.0057438 prot_P50416 [extracellular] + pmet_C141OHc [cytosol] → CoA [cytosol] + 3-Hydroxy Tetradecenoyl-7-Carnitine [cytosol]. Production of 3-Hydroxytetradecenoyl Carnitine (No1), encoded by CPT1A.
- CoA + 3-Hydroxy Tetradecenoyl-7-Carnitine → pmet_C141OHc_REV in the cytosol. Production of 3-Hydroxytetradecenoyl Carnitine (reversible) (arm), encoded by CPT1A or CPT1C or CPT1B.
- 0.0057438 prot_P50416 [extracellular] + pmet_C141OHc_REV [cytosol] → L-carnitine [cytosol] + 3-Hydroxy Tetradecenoyl-7 Coenzyme A [cytosol]. Production of 3-Hydroxytetradecenoyl Carnitine (reversible) (No1), encoded by CPT1A.
- 3-Hydroxy Tetradecenoyl-7 Coenzyme A [cytosol] → 3-Hydroxy Tetradecenoyl-7 Coenzyme A [mitochondria]. Transport of 3-Hydroxytetradecenoyl Coenzyme A from Mitochondria into Cytosol (reversible), encoded by DBI.
- 3-Hydroxy Tetradecenoyl-7 Coenzyme A [mitochondria] → 3-Hydroxy Tetradecenoyl-7 Coenzyme A [cytosol]. Transport of 3-Hydroxytetradecenoyl Coenzyme A from Mitochondria into Cytosol, encoded by DBI.
- L-carnitine + Tetradecadienoyl Coenzyme A → pmet_C142CPT1 in the cytosol. Production of Tetradecadienoylcarnitine (arm), encoded by CPT1A or CPT1C or CPT1B.
- 0.0057438 prot_P50416 [extracellular] + pmet_C142CPT1 [cytosol] → CoA [cytosol] + Tetradecadienoyl Carnitine [cytosol]. Production of Tetradecadienoylcarnitine (No1), encoded by CPT1A.
- CoA + Tetradecadienoyl Carnitine → pmet_C142CPT1_REV in the cytosol. Production of Tetradecadienoylcarnitine (reversible) (arm), encoded by CPT1A or CPT1C or CPT1B.
- 0.0057438 prot_P50416 [extracellular] + pmet_C142CPT1_REV [cytosol] → L-carnitine [cytosol] + Tetradecadienoyl Coenzyme A [cytosol]. Production of Tetradecadienoylcarnitine (reversible) (No1), encoded by CPT1A.
- L-carnitine + 3-Hydroxy Trans5,8Tetradecadienoyl Coenzyme A → pmet_C142OHc in the cytosol. Production of 3-Hydroxytetradeca Dienoyl Carnitine (arm), encoded by CPT1A or CPT1C or CPT1B.
- 0.0057438 prot_P50416 [extracellular] + pmet_C142OHc [cytosol] → CoA [cytosol] + 3-Hydroxy Trans5,8Tetradecadienoyl Carnitine [cytosol]. Production of 3-Hydroxytetradeca Dienoyl Carnitine (No1), encoded by CPT1A.
- CoA + 3-Hydroxy Trans5,8Tetradecadienoyl Carnitine → pmet_C142OHc_REV in the cytosol. Production of 3-Hydroxytetradeca Dienoyl Carnitine (reversible) (arm), encoded by CPT1A or CPT1C or CPT1B.
- 0.0057438 prot_P50416 [extracellular] + pmet_C142OHc_REV [cytosol] → L-carnitine [cytosol] + 3-Hydroxy Trans5,8Tetradecadienoyl Coenzyme A [cytosol]. Production of 3-Hydroxytetradeca Dienoyl Carnitine (reversible) (No1), encoded by CPT1A.
- 3-Hydroxy Trans5,8Tetradecadienoyl Coenzyme A [cytosol] → 3-Hydroxy Trans5,8Tetradecadienoyl Coenzyme A [mitochondria]. Transport of 3-Hydroxytetradeca Dienoyl Coenzyme A from Mitochondria into Cytosol (reversible), encoded by DBI.
- 3-Hydroxy Trans5,8Tetradecadienoyl Coenzyme A [mitochondria] → 3-Hydroxy Trans5,8Tetradecadienoyl Coenzyme A [cytosol]. Transport of 3-Hydroxytetradeca Dienoyl Coenzyme A from Mitochondria into Cytosol, encoded by DBI.
- L-carnitine + (S)-3-hydroxytetradecanoyl-CoA → pmet_C14OHc in the cytosol. Production of 3-Hydroxytetradecanoylcarnitine (arm), encoded by CPT1A or CPT1C or CPT1B.
- 0.0057438 prot_P50416 [extracellular] + pmet_C14OHc [cytosol] → CoA [cytosol] + 3-Hydroxy-Tetradecanoyl Carnitine [cytosol]. Production of 3-Hydroxytetradecanoylcarnitine (No1), encoded by CPT1A.
- CoA + 3-Hydroxy-Tetradecanoyl Carnitine → pmet_C14OHc_REV in the cytosol. Production of 3-Hydroxytetradecanoylcarnitine (reversible) (arm), encoded by CPT1A or CPT1C or CPT1B.
- 0.0057438 prot_P50416 [extracellular] + pmet_C14OHc_REV [cytosol] → L-carnitine [cytosol] + (S)-3-hydroxytetradecanoyl-CoA [cytosol]. Production of 3-Hydroxytetradecanoylcarnitine (reversible) (No1), encoded by CPT1A.
- (S)-3-hydroxytetradecanoyl-CoA [cytosol] → (S)-3-hydroxytetradecanoyl-CoA [mitochondria]. Transport of (S)-3-Hydroxytetradecanoyl Coenzyme A from Mitochondria into the Cytosol (reversible), encoded by DBI.
- (S)-3-hydroxytetradecanoyl-CoA [mitochondria] → (S)-3-hydroxytetradecanoyl-CoA [cytosol]. Transport of (S)-3-Hydroxytetradecanoyl Coenzyme A from Mitochondria into the Cytosol, encoded by DBI.
- L-carnitine + 3-Hydroxyhexadecenoyl Coenzyme A → pmet_C161OHc in the cytosol. Production of 3-Hydroxyhexadecenoylcarnitine (arm), encoded by CPT1A or CPT1C or CPT1B.
- 0.0057438 prot_P50416 [extracellular] + pmet_C161OHc [cytosol] → CoA [cytosol] + 3-Hydroxyhexadecenoylcarnitine [cytosol]. Production of 3-Hydroxyhexadecenoylcarnitine (No1), encoded by CPT1A.
- CoA + 3-Hydroxyhexadecenoylcarnitine → pmet_C161OHc_REV in the cytosol. Production of 3-Hydroxyhexadecenoylcarnitine (reversible) (arm), encoded by CPT1A or CPT1C or CPT1B.
- 0.0057438 prot_P50416 [extracellular] + pmet_C161OHc_REV [cytosol] → L-carnitine [cytosol] + 3-Hydroxyhexadecenoyl Coenzyme A [cytosol]. Production of 3-Hydroxyhexadecenoylcarnitine (reversible) (No1), encoded by CPT1A.
- 3-Hydroxyhexadecenoyl Coenzyme A [cytosol] → 3-Hydroxyhexadecenoyl Coenzyme A [mitochondria]. Transport of 3-Hydroxyhexadecenoylcoa from Mitochondria into the Cytosol (reversible), encoded by DBI.
- 3-Hydroxyhexadecenoyl Coenzyme A [mitochondria] → 3-Hydroxyhexadecenoyl Coenzyme A [cytosol]. Transport of 3-Hydroxyhexadecenoylcoa from Mitochondria into the Cytosol, encoded by DBI.
- L-carnitine + 3-Hydroxy Trans7,10-Hexadecadienoyl Coenzyme A → pmet_C162OHc in the cytosol. Production of 3-Hydroxy Hexadecadienoyl Carnitine (arm), encoded by CPT1A or CPT1C or CPT1B.
- 0.0057438 prot_P50416 [extracellular] + pmet_C162OHc [cytosol] → CoA [cytosol] + 3-Hydroxy Trans7,10-Hexadecadienoyl Carnitine [cytosol]. Production of 3-Hydroxy Hexadecadienoyl Carnitine (No1), encoded by CPT1A.
- CoA + 3-Hydroxy Trans7,10-Hexadecadienoyl Carnitine → pmet_C162OHc_REV in the cytosol. Production of 3-Hydroxy Hexadecadienoyl Carnitine (reversible) (arm), encoded by CPT1A or CPT1C or CPT1B.
- 0.0057438 prot_P50416 [extracellular] + pmet_C162OHc_REV [cytosol] → L-carnitine [cytosol] + 3-Hydroxy Trans7,10-Hexadecadienoyl Coenzyme A [cytosol]. Production of 3-Hydroxy Hexadecadienoyl Carnitine (reversible) (No1), encoded by CPT1A.
- 3-Hydroxy Trans7,10-Hexadecadienoyl Coenzyme A [cytosol] → 3-Hydroxy Trans7,10-Hexadecadienoyl Coenzyme A [mitochondria]. Transport of 3-Hydroxy Trans7, 10-Hexadecadienoylcoa from Mitochondria into Cytosol (reversible), encoded by DBI.
- 3-Hydroxy Trans7,10-Hexadecadienoyl Coenzyme A [mitochondria] → 3-Hydroxy Trans7,10-Hexadecadienoyl Coenzyme A [cytosol]. Transport of 3-Hydroxy Trans7, 10-Hexadecadienoylcoa from Mitochondria into Cytosol, encoded by DBI.
- L-carnitine + Hexadecanedioyl Coenzyme A → pmet_C16DCc in the cytosol. Production of Hexadecanedioylcarnitine (arm), encoded by CPT1A or CPT1C or CPT1B.
- 0.0057438 prot_P50416 [extracellular] + pmet_C16DCc [cytosol] → CoA [cytosol] + Hexadecanedioic Acid Mono-L-Carnitine Ester [cytosol]. Production of Hexadecanedioylcarnitine (No1), encoded by CPT1A.
- CoA + Hexadecanedioic Acid Mono-L-Carnitine Ester → pmet_C16DCc_REV in the cytosol. Production of Hexadecanedioylcarnitine (reversible) (arm), encoded by CPT1A or CPT1C or CPT1B.
- 0.0057438 prot_P50416 [extracellular] + pmet_C16DCc_REV [cytosol] → L-carnitine [cytosol] + Hexadecanedioyl Coenzyme A [cytosol]. Production of Hexadecanedioylcarnitine (reversible) (No1), encoded by CPT1A.
- Hexadecanedioyl Coenzyme A [cytosol] → Hexadecanedioyl Coenzyme A [endoplasmic reticulum]. Transport of Hexadecanedioyl Coa (reversible), encoded by DBI.
- Hexadecanedioyl Coenzyme A [endoplasmic reticulum] → Hexadecanedioyl Coenzyme A [cytosol]. Transport of Hexadecanedioyl Coa, encoded by DBI.
- Hexadecanedioyl Coenzyme A [endoplasmic reticulum] → Hexadecanedioyl Coenzyme A [peroxisome]. Transport of Hexadecanedioyl Coa, encoded by DBI.
- CoA [peroxisome] + H2O [peroxisome] + NAD+ [peroxisome] + O2 [peroxisome] + Hexadecanedioyl Coenzyme A [peroxisome] + 1.5288e-07 prot_Q08426 [extracellular] + 1.5288e-07 prot_Q15067 [extracellular] + 1.5288e-07 prot_P09110 [extracellular] + 1.5288e-07 prot_P51659 [extracellular] → acetyl-CoA [peroxisome] + H+ [peroxisome] + H2O2 [peroxisome] + NADH [peroxisome] + Tetradecanedioyl Coenzyme A [peroxisome]. Fatty Acid Beta Oxidation (C16Dc->C14Dc), Peroxisomal (No1), encoded by ACAA1 and EHHADH and HSD17B4 and ACOX1.
- CoA [peroxisome] + H2O [peroxisome] + NAD+ [peroxisome] + O2 [peroxisome] + Tetradecanedioyl Coenzyme A [peroxisome] + 1.5288e-07 prot_Q08426 [extracellular] + 1.5288e-07 prot_Q15067 [extracellular] + 1.5288e-07 prot_P09110 [extracellular] + 1.5288e-07 prot_P51659 [extracellular] → acetyl-CoA [peroxisome] + H+ [peroxisome] + H2O2 [peroxisome] + NADH [peroxisome] + Dodecanedioyl Coenzyme A [peroxisome]. Fatty Acid Beta Oxidation (C14Dc->C12Dc), Peroxisomal (No1), encoded by ACAA1 and EHHADH and HSD17B4 and ACOX1.
- H2O [peroxisome] + Dodecanedioyl Coenzyme A [peroxisome] + 1.5964e-07 prot_O14734 [extracellular] → CoA [peroxisome] + H+ [peroxisome] + Dodecanedioic Acid [peroxisome]. Thioesterification of Dodecanedioyl Coenzyme A for Release into Cytosol (No1), encoded by ACOT8.
- CoA [peroxisome] + H2O [peroxisome] + NAD+ [peroxisome] + O2 [peroxisome] + Dodecanedioyl Coenzyme A [peroxisome] + 1.5288e-07 prot_Q08426 [extracellular] + 1.5288e-07 prot_Q15067 [extracellular] + 1.5288e-07 prot_P09110 [extracellular] + 1.5288e-07 prot_P51659 [extracellular] → acetyl-CoA [peroxisome] + H+ [peroxisome] + H2O2 [peroxisome] + NADH [peroxisome] + Sebacoyl Coenzyme A [peroxisome]. Fatty Acid Beta Oxidation (C12Dc->C10Dc), Peroxisomal (No1), encoded by ACAA1 and EHHADH and HSD17B4 and ACOX1.
- acetyl-CoA [peroxisome] + (7Z,10Z,13Z,16Z)-docosatetraenoyl-CoA [peroxisome] + 0.00019841 prot_P09110 [extracellular] → 3-oxo-all-cis-6,9,12,15,18-tetracosapentaenoyl-CoA [peroxisome] + CoA [peroxisome] + 2 H+ [peroxisome]. Acetyl Coenzyme A C-Acyltransferase (reversible) (No1), encoded by ACAA1.
- 3-oxo-all-cis-6,9,12,15,18-tetracosapentaenoyl-CoA [peroxisome] + CoA [peroxisome] + 2 H+ [peroxisome] + 1.8769e-05 prot_P09110 [extracellular] → acetyl-CoA [peroxisome] + (7Z,10Z,13Z,16Z)-docosatetraenoyl-CoA [peroxisome]. Acetyl Coenzyme A C-Acyltransferase (No1), encoded by ACAA1.
- CoA + H2O + NAD+ + O2 + (7Z,10Z,13Z,16Z)-docosatetraenoyl-CoA → pmet_FAOXC2242046x in the peroxisome. Beta Oxidation of Long Chain Fatty Acid (arm), encoded by (ACAA1 and HSD17B4 and ACOX1) or (ACAA1 and EHHADH and ACOX1).
- 1.4172e-06 prot_Q15067 [extracellular] + 1.4172e-06 prot_P09110 [extracellular] + 1.4172e-06 prot_P51659 [extracellular] + pmet_FAOXC2242046x [peroxisome] → acetyl-CoA [peroxisome] + arachidonyl-CoA [peroxisome] + H+ [peroxisome] + H2O2 [peroxisome] + NADH [peroxisome]. Beta Oxidation of Long Chain Fatty Acid (No1), encoded by ACAA1 and HSD17B4 and ACOX1.
- arachidonyl-CoA [peroxisome] + L-carnitine [peroxisome] + 0.0057438 prot_P50416 [extracellular] + 0.0057438 prot_P23786 [extracellular] → CoA [peroxisome] + arachidonyl-carnitine [peroxisome]. Palmitoyl Coenzyme A:L-Carnitine O-Palmitoyltransferase (No1), encoded by CPT1A and CPT2.
- 1.5288e-07 prot_Q08426 [extracellular] + 1.5288e-07 prot_Q15067 [extracellular] + 1.5288e-07 prot_P09110 [extracellular] + pmet_FAOXC2242046x [peroxisome] → acetyl-CoA [peroxisome] + arachidonyl-CoA [peroxisome] + H+ [peroxisome] + H2O2 [peroxisome] + NADH [peroxisome]. Beta Oxidation of Long Chain Fatty Acid (No2), encoded by ACAA1 and EHHADH and ACOX1.
- CoA [peroxisome] + H2O [peroxisome] + NAD+ [peroxisome] + O2 [peroxisome] + Sebacoyl Coenzyme A [peroxisome] + 1.5288e-07 prot_Q08426 [extracellular] + 1.5288e-07 prot_Q15067 [extracellular] + 1.5288e-07 prot_P09110 [extracellular] + 1.5288e-07 prot_P51659 [extracellular] → acetyl-CoA [peroxisome] + H+ [peroxisome] + H2O2 [peroxisome] + NADH [peroxisome] + Suberyl Coenzyme A [peroxisome]. Fatty Acid Beta Oxidation (C10Dc->C8Dc) (No1), encoded by ACAA1 and EHHADH and HSD17B4 and ACOX1.
- CoA [peroxisome] + H2O [peroxisome] + NAD+ [peroxisome] + O2 [peroxisome] + Suberyl Coenzyme A [peroxisome] + 1.5288e-07 prot_Q08426 [extracellular] + 1.5288e-07 prot_Q15067 [extracellular] + 1.5288e-07 prot_P09110 [extracellular] + 1.5288e-07 prot_P51659 [extracellular] → acetyl-CoA [peroxisome] + H+ [peroxisome] + H2O2 [peroxisome] + NADH [peroxisome] + Adipoyl Coenzyme A [peroxisome]. Fatty Acid Beta Oxidation (C8Dc->C6Dc), Peroxisomal (No1), encoded by ACAA1 and EHHADH and HSD17B4 and ACOX1.
- L-carnitine [peroxisome] + Adipoyl Coenzyme A [peroxisome] + 0.00075689 prot_Q9UKG9 [extracellular] → CoA [peroxisome] + Adipoyl Carnitine [peroxisome]. Production of Adipoyl Carnitine (No1), encoded by CROT.
- Adipoyl Carnitine [peroxisome] → Adipoyl Carnitine [cytosol]. Transport of Adipoyl Carnitine into Cytosol, encoded by SLC25A20.
- Adipoyl Carnitine [cytosol] → Adipoyl Carnitine [peroxisome]. Transport of Adipoyl Carnitine into Cytosol (reversible), encoded by SLC25A20.
- CoA [peroxisome] + Adipoyl Carnitine [peroxisome] + 0.00075689 prot_Q9UKG9 [extracellular] → L-carnitine [peroxisome] + Adipoyl Coenzyme A [peroxisome]. Production of Adipoyl Carnitine (reversible) (No1), encoded by CROT.
- H2O [peroxisome] + Adipoyl Coenzyme A [peroxisome] + 1.5964e-07 prot_O14734 [extracellular] → CoA [peroxisome] + H+ [peroxisome] + Adipic Acid [peroxisome]. Thioesterification of Adipoyl Coenzyme A for Release into Cytosol (No1), encoded by ACOT8.
- CoA [peroxisome] + H2O [peroxisome] + NAD+ [peroxisome] + O2 [peroxisome] + Adipoyl Coenzyme A [peroxisome] + 1.5288e-07 prot_Q08426 [extracellular] + 1.5288e-07 prot_Q15067 [extracellular] + 1.5288e-07 prot_P09110 [extracellular] + 1.5288e-07 prot_P51659 [extracellular] → acetyl-CoA [peroxisome] + H+ [peroxisome] + H2O2 [peroxisome] + NADH [peroxisome] + succinyl-CoA [peroxisome]. Fatty Acid Beta Oxidation (C6Dc->C4Dc), Peroxisomal (No1), encoded by ACAA1 and EHHADH and HSD17B4 and ACOX1.
- L-carnitine [peroxisome] + succinyl-CoA [peroxisome] + 0.00075689 prot_Q9UKG9 [extracellular] → CoA [peroxisome] + Succinyl Carnitine [peroxisome]. Production of Succinyl Carnitine (No1), encoded by CROT.
- Succinyl Carnitine [peroxisome] → Succinyl Carnitine [cytosol]. Transport of Succinyl Carnitine into Cytosol, encoded by SLC25A20.
- Succinyl Carnitine [cytosol] → Succinyl Carnitine [peroxisome]. Transport of Succinyl Carnitine into Cytosol (reversible), encoded by SLC25A20.
- CoA [peroxisome] + Succinyl Carnitine [peroxisome] + 0.00075689 prot_Q9UKG9 [extracellular] → L-carnitine [peroxisome] + succinyl-CoA [peroxisome]. Production of Succinyl Carnitine (reversible) (No1), encoded by CROT.
- L-carnitine + 4,8-Dimethylnonanoyl Coenzyme A → pmet_CSNAT2x in the peroxisome. Carnitine Dimethyl Nonanoyl Transferase, Revsible, Peroxisomal (arm), encoded by CROT or CRAT.
- 0.00075689 prot_Q9UKG9 [extracellular] + pmet_CSNAT2x [peroxisome] → CoA [peroxisome] + 4,8-dimethylnonanoylcarnitine [peroxisome]. Carnitine Dimethyl Nonanoyl Transferase, Revsible, Peroxisomal (No1), encoded by CROT.
- CoA + 4,8-dimethylnonanoylcarnitine → pmet_CSNAT2x_REV in the peroxisome. Carnitine Dimethyl Nonanoyl Transferase, Revsible, Peroxisomal (reversible) (arm), encoded by CROT or CRAT.
- 0.00075689 prot_Q9UKG9 [extracellular] + pmet_CSNAT2x_REV [peroxisome] → L-carnitine [peroxisome] + 4,8-Dimethylnonanoyl Coenzyme A [peroxisome]. Carnitine Dimethyl Nonanoyl Transferase, Revsible, Peroxisomal (reversible) (No1), encoded by CROT.
- L-carnitine [peroxisome] + palmitoyl-CoA [peroxisome] + 0.0057438 prot_P50416 [extracellular] + 0.0057438 prot_P23786 [extracellular] → CoA [peroxisome] + L-palmitoylcarnitine [peroxisome]. Palmitoyl Coenzyme A:L-Carnitine O-Palmitoyltransferase (No1), encoded by CPT1A and CPT2.
- CoA [peroxisome] + L-palmitoylcarnitine [peroxisome] + 0.0057438 prot_P50416 [extracellular] + 0.0057438 prot_P23786 [extracellular] → L-carnitine [peroxisome] + palmitoyl-CoA [peroxisome]. Palmitoyl Coenzyme A:L-Carnitine O-Palmitoyltransferase (reversible) (No1), encoded by CPT1A and CPT2.
- L-carnitine [peroxisome] + linoleoyl-CoA [peroxisome] + 0.0057438 prot_P50416 [extracellular] + 0.0057438 prot_P23786 [extracellular] → CoA [peroxisome] + linoleic-carnitine [peroxisome]. Palmitoyl Coenzyme A:L-Carnitine O-Palmitoyltransferase (No1), encoded by CPT1A and CPT2.
- L-carnitine [peroxisome] + Dodecanedioyl Coenzyme A [peroxisome] + 0.00075689 prot_Q9UKG9 [extracellular] → CoA [peroxisome] + Dodecanedioyl Carnitine [peroxisome]. Production of Dodecanedioyl Carnitine (No1), encoded by CROT.
- Dodecanedioyl Carnitine [peroxisome] → Dodecanedioyl Carnitine [cytosol]. Transport of Dodecanedioyl Carnitine into Cytosol, encoded by SLC25A20.
- Dodecanedioyl Carnitine [cytosol] → Dodecanedioyl Carnitine [peroxisome]. Transport of Dodecanedioyl Carnitine into Cytosol (reversible), encoded by SLC25A20.
- CoA [peroxisome] + Dodecanedioyl Carnitine [peroxisome] + 0.00075689 prot_Q9UKG9 [extracellular] → L-carnitine [peroxisome] + Dodecanedioyl Coenzyme A [peroxisome]. Production of Dodecanedioyl Carnitine (reversible) (No1), encoded by CROT.
- L-carnitine [peroxisome] + Sebacoyl Coenzyme A [peroxisome] + 0.00075689 prot_Q9UKG9 [extracellular] → CoA [peroxisome] + Sebacoyl Carnitine [peroxisome]. Production of Sebacoyl Carnitine (No1), encoded by CROT.
- CoA [peroxisome] + Sebacoyl Carnitine [peroxisome] + 0.00075689 prot_Q9UKG9 [extracellular] → L-carnitine [peroxisome] + Sebacoyl Coenzyme A [peroxisome]. Production of Sebacoyl Carnitine (reversible) (No1), encoded by CROT.
- L-carnitine [peroxisome] + Suberyl Coenzyme A [peroxisome] + 0.00075689 prot_Q9UKG9 [extracellular] → CoA [peroxisome] + Suberyl Carnitine [peroxisome]. Production of Suberyl Carnitine (No1), encoded by CROT.
- Suberyl Carnitine [peroxisome] → Suberyl Carnitine [cytosol]. Transport of Suberyl Carnitine into Cytosol, encoded by SLC25A20.
- Suberyl Carnitine [cytosol] → Suberyl Carnitine [peroxisome]. Transport of Suberyl Carnitine into Cytosol (reversible), encoded by SLC25A20.
- CoA [peroxisome] + Suberyl Carnitine [peroxisome] + 0.00075689 prot_Q9UKG9 [extracellular] → L-carnitine [peroxisome] + Suberyl Coenzyme A [peroxisome]. Production of Suberyl Carnitine (reversible) (No1), encoded by CROT.
- H2O [peroxisome] + Suberyl Coenzyme A [peroxisome] + 1.5964e-07 prot_O14734 [extracellular] → CoA [peroxisome] + H+ [peroxisome] + Suberic Acid [peroxisome]. Thioesterification of Suberyl Coenzyme A for Release into Cytosol (No1), encoded by ACOT8.
- H2O + O2 + Suberyl Coenzyme A → pmet_3OHSUBCOAx in the peroxisome. Formation of 3-Hydoxy-Suberyl Coa (arm), encoded by (EHHADH and ACOX1) or (ECH1 and ACOX1).
- 1.5288e-07 prot_Q08426 [extracellular] + 1.5288e-07 prot_Q15067 [extracellular] + pmet_3OHSUBCOAx [peroxisome] → H2O2 [peroxisome] + 3-Hydoxy-Suberyl Coenzyme A [peroxisome]. Formation of 3-Hydoxy-Suberyl Coa (No1), encoded by EHHADH and ACOX1.
- 12.8601 prot_Q15067 [extracellular] + 12.8601 prot_Q13011 [extracellular] + pmet_3OHSUBCOAx [peroxisome] → H2O2 [peroxisome] + 3-Hydoxy-Suberyl Coenzyme A [peroxisome]. Formation of 3-Hydoxy-Suberyl Coa (No2), encoded by ECH1 and ACOX1.
- CoA + Suberyl Carnitine → pmet_C8DCc_REV in the cytosol. Production of Suberylcarnitine (reversible) (arm), encoded by CPT1A or CPT1C or CPT1B.
- 0.0057438 prot_P50416 [extracellular] + pmet_C8DCc_REV [cytosol] → L-carnitine [cytosol] + Suberyl Coenzyme A [cytosol]. Production of Suberylcarnitine (reversible) (No1), encoded by CPT1A.
- L-carnitine + 3-Hydroxyhexadecanoyl Coenzyme A → pmet_C16OHc in the cytosol. Production of 3-Hydroxyhexadecanoylcarnitinec (arm), encoded by CPT1A or CPT1C or CPT1B.
- 0.0057438 prot_P50416 [extracellular] + pmet_C16OHc [cytosol] → CoA [cytosol] + 3-Hydroxyhexadecanoylcarnitine [cytosol]. Production of 3-Hydroxyhexadecanoylcarnitinec (No1), encoded by CPT1A.
- CoA + 3-Hydroxyhexadecanoylcarnitine → pmet_C16OHc_REV in the cytosol. Production of 3-Hydroxyhexadecanoylcarnitinec (reversible) (arm), encoded by CPT1A or CPT1C or CPT1B.
- 0.0057438 prot_P50416 [extracellular] + pmet_C16OHc_REV [cytosol] → L-carnitine [cytosol] + 3-Hydroxyhexadecanoyl Coenzyme A [cytosol]. Production of 3-Hydroxyhexadecanoylcarnitinec (reversible) (No1), encoded by CPT1A.
- 3-Hydroxyhexadecanoyl Coenzyme A [cytosol] → 3-Hydroxyhexadecanoyl Coenzyme A [mitochondria]. Transport of 3-Hydroxyhexadecanoylcoa from Mitochondria into the Cytosol (reversible), encoded by DBI.
- 3-Hydroxyhexadecanoyl Coenzyme A [mitochondria] → 3-Hydroxyhexadecanoyl Coenzyme A [cytosol]. Transport of 3-Hydroxyhexadecanoylcoa from Mitochondria into the Cytosol, encoded by DBI.
- L-carnitine + 3-Hydroxyoctadecadienoyl Coenzyme A → pmet_C182OHc in the cytosol. Production of 3-Hydroxyoctadecadienoylcarnitine (arm), encoded by CPT1A or CPT1C or CPT1B.
- 0.0057438 prot_P50416 [extracellular] + pmet_C182OHc [cytosol] → CoA [cytosol] + 3-Hydroxyoctadecadienoylcarnitine [cytosol]. Production of 3-Hydroxyoctadecadienoylcarnitine (No1), encoded by CPT1A.
- CoA + 3-Hydroxyoctadecadienoylcarnitine → pmet_C182OHc_REV in the cytosol. Production of 3-Hydroxyoctadecadienoylcarnitine (reversible) (arm), encoded by CPT1A or CPT1C or CPT1B.
- 0.0057438 prot_P50416 [extracellular] + pmet_C182OHc_REV [cytosol] → L-carnitine [cytosol] + 3-Hydroxyoctadecadienoyl Coenzyme A [cytosol]. Production of 3-Hydroxyoctadecadienoylcarnitine (reversible) (No1), encoded by CPT1A.
- 3-Hydroxyoctadecadienoyl Coenzyme A [cytosol] → 3-Hydroxyoctadecadienoyl Coenzyme A [mitochondria]. Transport of 3-Hydroxyoctadecadienoyl Coenzyme A from Mitochondria into Cytosol (reversible), encoded by DBI.
- 3-Hydroxyoctadecadienoyl Coenzyme A [mitochondria] → 3-Hydroxyoctadecadienoyl Coenzyme A [cytosol]. Transport of 3-Hydroxyoctadecadienoyl Coenzyme A from Mitochondria into Cytosol, encoded by DBI.
- L-carnitine + (S)-3-Hydroxyoctadecanoyl Coenzyme A → pmet_C18OHc in the cytosol. Production of 3-Hydroxyoctadecanoylcarnitine (arm), encoded by CPT1A or CPT1C or CPT1B.
- 0.0057438 prot_P50416 [extracellular] + pmet_C18OHc [cytosol] → CoA [cytosol] + 3-Hydroxyoctadecanoyl Carnitine [cytosol]. Production of 3-Hydroxyoctadecanoylcarnitine (No1), encoded by CPT1A.
- CoA + 3-Hydroxyoctadecanoyl Carnitine → pmet_C18OHc_REV in the cytosol. Production of 3-Hydroxyoctadecanoylcarnitine (reversible) (arm), encoded by CPT1A or CPT1C or CPT1B.